pyrimidine deoxyribonucleosides degradation in an organism or community that the file does not name
Subsystem of GCA_001314995.1 (dienerlab/2026_strain_course), a genome-scale metabolic model of an organism or community that the file does not name. It holds 6 reactions and 2 genes.

- H+ + H2O + Cytidine => NH3 + Uridine in the cytosol. Cytidine aminohydrolase (EC 3.5.4.5), no gene assigned. KEGG R01878; MetaNetX MNXR97039.
- Phosphate + Deoxyguanosine <=> Guanine + deoxyribose-1-phosphate in the cytosol. Deoxyguanosine:orthophosphate ribosyltransferase (EC 2.4.2.1), encoded by CP012938_1_2407 or CP012938_1_4565. KEGG R01969; MetaNetX MNXR103346.
- Phosphate + Deoxyuridine <=> Uracil + deoxyribose-1-phosphate in the cytosol. deoxyuridine:orthophosphate 2-deoxy-D-ribosyltransferase (EC 2.4.2.1), encoded by CP012938_1_2407 or CP012938_1_4565. KEGG R02484; MetaNetX MNXR97818.
- Phosphate + Deoxyinosine <=> HYXN + deoxyribose-1-phosphate in the cytosol. Deoxyinosine:orthophosphate ribosyltransferase (EC 2.4.2.1), encoded by CP012938_1_2407 or CP012938_1_4565. KEGG R02748; MetaNetX MNXR103348.
- H+ + H2O + Deoxycytidine => NH3 + Deoxyuridine in the cytosol. Deoxycytidine aminohydrolase (EC 3.5.4.5), no gene assigned. KEGG R02485; MetaNetX MNXR97207.
- H+ + H2O + 5'-Deoxy-5-fluorocytidine => NH3 + Doxifluridine in the cytosol. 5'-deoxy-5-fluorocytidine aminohydrolase (EC 3.5.4.5), no gene assigned. KEGG R08221; MetaNetX MNXR111785.

Genes: CP012938_1_2407, CP012938_1_4565